Pathway: Metabolic pathways - Shewanella baltica OS678 (part 2 of 8)
KEGG pathway sbt01100
Organism: Shewanella baltica OS678 (Prokaryotes > Bacteria > other Gammaproteobacteria > Shewanella)
The steps and any description are KEGG's general ones. This genome's genes are matched to them by orthology.

Pentose phosphate pathway (Pentose phosphate cycle) (module M00004, complete in this genome)
Step 6: D-Ribose 5-phosphate + D-Xylulose 5-phosphate <=> Sedoheptulose 7-phosphate + D-Glyceraldehyde 3-phosphate. Sedoheptulose 7-phosphate + D-Glyceraldehyde 3-phosphate <=> D-Ribose 5-phosphate + D-Xylulose 5-phosphate (R01641, EC 2.2.1.1). Catalysed by transketolase: Sbal678_3682.
Step 7: Sedoheptulose 7-phosphate + D-Glyceraldehyde 3-phosphate <=> D-Erythrose 4-phosphate + D-Fructose 6-phosphate (R08575, EC 2.2.1.2). Catalysed by transaldolase: Sbal678_1174.
Step 8: D-Erythrose 4-phosphate + D-Xylulose 5-phosphate <=> D-Fructose 6-phosphate + D-Glyceraldehyde 3-phosphate. D-Fructose 6-phosphate + D-Glyceraldehyde 3-phosphate <=> D-Erythrose 4-phosphate + D-Xylulose 5-phosphate (R01067, EC 2.2.1.1). Catalysed by transketolase: Sbal678_3682.
Step 9: D-Fructose 6-phosphate <=> alpha-D-Glucose 6-phosphate. alpha-D-Glucose 6-phosphate <=> D-Fructose 6-phosphate (R13199, EC 5.3.1.9). Catalysed by glucose-6-phosphate isomerase: Sbal678_1173.
Step 10: alpha-D-Glucose 6-phosphate <=> beta-D-Glucose 6-phosphate (R02739, EC 5.1.3.15, 5.3.1.9). Catalysed by glucose-6-phosphate 1-epimerase: Sbal678_1804; glucose-6-phosphate isomerase: Sbal678_1173.

Valine/isoleucine biosynthesis, pyruvate => valine / 2-oxobutanoate => isoleucine (module M00019, complete in this genome)
Step 1: Pyruvate <=> (S)-2-Acetolactate. (S)-2-Acetolactate + CO2 <=> 2 Pyruvate (R00226, EC 2.2.1.6). Catalysed by acetolactate synthase I/II/III large subunit: Sbal678_2491, Sbal678_4161; acetolactate synthase I/III small subunit: Sbal678_2492; acetolactate synthase II small subunit: Sbal678_4160.
Step 2: (S)-2-Acetolactate <=> 3-Hydroxy-3-methyl-2-oxobutanoic acid (R05071, EC 1.1.1.86). Catalysed by ketol-acid reductoisomerase: Sbal678_4163.
Step 3: 3-Hydroxy-3-methyl-2-oxobutanoic acid => (R)-2,3-Dihydroxy-3-methylbutanoate. (R)-2,3-Dihydroxy-3-methylbutanoate + NADP+ <=> 3-Hydroxy-3-methyl-2-oxobutanoic acid + NADPH + H+ (R04440, EC 1.1.1.86). Catalysed by ketol-acid reductoisomerase: Sbal678_4163.
  Alternative to steps 2-3: (S)-2-Acetolactate => (R)-2,3-Dihydroxy-3-methylbutanoate. (R)-2,3-Dihydroxy-3-methylbutanoate + NADP+ <=> (S)-2-Acetolactate + NADPH + H+ (R04439, EC 1.1.1.86). Catalysed by ketol-acid reductoisomerase: Sbal678_4163.
Step 4: (R)-2,3-Dihydroxy-3-methylbutanoate <=> 3-Methyl-2-oxobutanoic acid. (R)-2,3-Dihydroxy-3-methylbutanoate <=> 3-Methyl-2-oxobutanoic acid + H2O (R04441, EC 4.2.1.9). Catalysed by dihydroxy-acid dehydratase: Sbal678_4159.
Step 5: 3-Methyl-2-oxobutanoic acid <=> L-Valine. L-Valine + 2-Oxoglutarate <=> 3-Methyl-2-oxobutanoic acid + L-Glutamate (R01214, EC 2.6.1.42). Catalysed by branched-chain amino acid aminotransferase: Sbal678_4180.
Step 6: New starting compound: 2-Oxobutanoate <=> (S)-2-Aceto-2-hydroxybutanoate. Pyruvate + 2-Oxobutanoate <=> (S)-2-Aceto-2-hydroxybutanoate + CO2 (R08648, EC 2.2.1.6). Catalysed by acetolactate synthase I/II/III large subunit: Sbal678_2491, Sbal678_4161; acetolactate synthase I/III small subunit: Sbal678_2492; acetolactate synthase II small subunit: Sbal678_4160.
Step 7: (S)-2-Aceto-2-hydroxybutanoate <=> (R)-3-Hydroxy-3-methyl-2-oxopentanoate (R05069, EC 1.1.1.86). Catalysed by ketol-acid reductoisomerase: Sbal678_4163.
Step 8: (R)-3-Hydroxy-3-methyl-2-oxopentanoate => (R)-2,3-Dihydroxy-3-methylpentanoate. (R)-2,3-Dihydroxy-3-methylpentanoate + NADP+ <=> (R)-3-Hydroxy-3-methyl-2-oxopentanoate + NADPH + H+ (R05068, EC 1.1.1.86). Catalysed by ketol-acid reductoisomerase: Sbal678_4163.
Step 9: (R)-2,3-Dihydroxy-3-methylpentanoate <=> (S)-3-Methyl-2-oxopentanoic acid. (R)-2,3-Dihydroxy-3-methylpentanoate <=> (S)-3-Methyl-2-oxopentanoic acid + H2O (R05070, EC 4.2.1.9). Catalysed by dihydroxy-acid dehydratase: Sbal678_4159.
Step 10: (S)-3-Methyl-2-oxopentanoic acid <=> L-Isoleucine. L-Isoleucine + 2-Oxoglutarate <=> (S)-3-Methyl-2-oxopentanoic acid + L-Glutamate (R02199, EC 2.6.1.42). Catalysed by branched-chain amino acid aminotransferase: Sbal678_4180.

Heme biosynthesis, plants and bacteria, glutamate => heme (module M00121, complete in this genome)
Step 1: L-Glutamate <=> L-Glutamyl-tRNA(Glu). tRNA(Glu) + L-Glutamate + ATP <=> L-Glutamyl-tRNA(Glu) + Diphosphate + AMP (R05578, EC 6.1.1.17). Catalysed by glutamyl-tRNA synthetase: Sbal678_2957.
Step 2: L-Glutamyl-tRNA(Glu) <=> (S)-4-Amino-5-oxopentanoate. L-Glutamyl-tRNA(Glu) + NADPH + H+ <=> (S)-4-Amino-5-oxopentanoate + tRNA(Glu) + NADP+ (R04109, EC 1.2.1.70). Catalysed by glutamyl-tRNA reductase: Sbal678_3766.
Step 3: (S)-4-Amino-5-oxopentanoate <=> 5-Aminolevulinate. 5-Aminolevulinate <=> (S)-4-Amino-5-oxopentanoate (R02272, EC 5.4.3.8). Catalysed by glutamate-1-semialdehyde 2,1-aminomutase: Sbal678_1267.
Step 4: 5-Aminolevulinate <=> Porphobilinogen. 2 5-Aminolevulinate <=> Porphobilinogen + 2 H2O (R00036, EC 4.2.1.24). Catalysed by porphobilinogen synthase: Sbal678_0431, Sbal678_1931.
Step 5: Porphobilinogen <=> Hydroxymethylbilane. 4 Porphobilinogen + H2O <=> Hydroxymethylbilane + 4 Ammonia (R00084, EC 2.5.1.61). Catalysed by hydroxymethylbilane synthase: Sbal678_4127.
Step 6: Hydroxymethylbilane <=> Uroporphyrinogen III. Hydroxymethylbilane <=> Uroporphyrinogen III + H2O (R03165, EC 4.2.1.75). Catalysed by uroporphyrinogen-III synthase: Sbal678_4128.
Step 7: Uroporphyrinogen III <=> Coproporphyrinogen III. Uroporphyrinogen III <=> Coproporphyrinogen III + 4 CO2 (R03197, EC 4.1.1.37). Catalysed by uroporphyrinogen decarboxylase: Sbal678_4075.
Step 8: Coproporphyrinogen III <=> Protoporphyrinogen IX. Coproporphyrinogen III + Oxygen <=> Protoporphyrinogen IX + 2 CO2 + 2 H2O (R03220, EC 1.3.3.3). Catalysed by coproporphyrinogen III oxidase: Sbal678_0037. Alternatively: Coproporphyrinogen III + 2 S-Adenosyl-L-methionine <=> Protoporphyrinogen IX + 2 CO2 + 2 L-Methionine + 2 5'-Deoxyadenosine (R06895, EC 1.3.98.3). Catalysed by oxygen-independent coproporphyrinogen III oxidase: Sbal678_4522.
Step 9: Protoporphyrinogen IX <=> Protoporphyrin. Protoporphyrinogen IX + 3 Quinone <=> Protoporphyrin + 3 Hydroquinone (R09489, EC 1.3.5.3). Catalysed by menaquinone-dependent protoporphyrinogen oxidase: Sbal678_0024, Sbal678_0026, Sbal678_1000.
Step 10: Protoporphyrin <=> Heme. Protoporphyrin + Fe2+ <=> Heme + 2 H+ (R00310, EC 4.98.1.1). Catalysed by protoporphyrin/coproporphyrin ferrochelatase: Sbal678_2663, Sbal678_3185.

Histidine biosynthesis, PRPP => histidine (module M00026, complete in this genome)
Step 1: 5-Phospho-alpha-D-ribose 1-diphosphate <=> 1-(5-Phospho-D-ribosyl)-ATP. 1-(5-Phospho-D-ribosyl)-ATP + Diphosphate <=> ATP + 5-Phospho-alpha-D-ribose 1-diphosphate (R01071, EC 2.4.2.17). Catalysed by ATP phosphoribosyltransferase: Sbal678_2539.
Step 2: 1-(5-Phospho-D-ribosyl)-ATP <=> Phosphoribosyl-AMP. 1-(5-Phospho-D-ribosyl)-ATP + H2O <=> Phosphoribosyl-AMP + Diphosphate (R04035, EC 3.6.1.31). Catalysed by phosphoribosyl-AMP cyclohydrolase / phosphoribosyl-ATP pyrophosphohydrolase: Sbal678_2546.
Step 3: Phosphoribosyl-AMP <=> 5-(5-Phospho-D-ribosylaminoformimino)-1-(5-phosphoribosyl)-imidazole-4-carboxamide. Phosphoribosyl-AMP + H2O <=> 5-(5-Phospho-D-ribosylaminoformimino)-1-(5-phosphoribosyl)-imidazole-4-carboxamide (R04037, EC 3.5.4.19). Catalysed by phosphoribosyl-AMP cyclohydrolase / phosphoribosyl-ATP pyrophosphohydrolase: Sbal678_2546.
Step 4: 5-(5-Phospho-D-ribosylaminoformimino)-1-(5-phosphoribosyl)-imidazole-4-carboxamide <=> N-(5'-Phospho-D-1'-ribulosylformimino)-5-amino-1-(5''-phospho-D-ribosyl)-4-imidazolecarboxamide (R04640, EC 5.3.1.16). Catalysed by phosphoribosylformimino-5-aminoimidazole carboxamide ribotide isomerase: Sbal678_2544.
Step 5: N-(5'-Phospho-D-1'-ribulosylformimino)-5-amino-1-(5''-phospho-D-ribosyl)-4-imidazolecarboxamide <=> D-erythro-1-(Imidazol-4-yl)glycerol 3-phosphate. N-(5'-Phospho-D-1'-ribulosylformimino)-5-amino-1-(5''-phospho-D-ribosyl)-4-imidazolecarboxamide + L-Glutamine <=> D-erythro-1-(Imidazol-4-yl)glycerol 3-phosphate + 1-(5'-Phosphoribosyl)-5-amino-4-imidazolecarboxamide + L-Glutamate (R04558, EC 4.3.2.10). Catalysed by imidazole glycerol-phosphate synthase subunit HisF: Sbal678_2545; imidazole glycerol-phosphate synthase subunit HisH: Sbal678_2543.
Step 6: D-erythro-1-(Imidazol-4-yl)glycerol 3-phosphate <=> 3-(Imidazol-4-yl)-2-oxopropyl phosphate. D-erythro-1-(Imidazol-4-yl)glycerol 3-phosphate <=> 3-(Imidazol-4-yl)-2-oxopropyl phosphate + H2O (R03457, EC 4.2.1.19). Catalysed by imidazoleglycerol-phosphate dehydratase / histidinol-phosphatase: Sbal678_2542.
Step 7: 3-(Imidazol-4-yl)-2-oxopropyl phosphate <=> L-Histidinol phosphate. L-Histidinol phosphate + 2-Oxoglutarate <=> 3-(Imidazol-4-yl)-2-oxopropyl phosphate + L-Glutamate (R03243, EC 2.6.1.9). Catalysed by histidinol-phosphate aminotransferase: Sbal678_2541.
Step 8: L-Histidinol phosphate <=> L-Histidinol. L-Histidinol phosphate + H2O <=> L-Histidinol + Orthophosphate (R03013, EC 3.1.3.15). Catalysed by imidazoleglycerol-phosphate dehydratase / histidinol-phosphatase: Sbal678_2542.
Step 9: L-Histidinol <=> L-Histidinal. L-Histidinol + NAD+ <=> L-Histidinal + NADH + H+ (R03012, EC 1.1.1.23). Catalysed by histidinol dehydrogenase: Sbal678_2540.
Step 10: L-Histidinal <=> L-Histidine. L-Histidinal + H2O + NAD+ <=> L-Histidine + NADH + H+ (R01163, EC 1.1.1.23). Catalysed by histidinol dehydrogenase: Sbal678_2540.

KDO2-lipid A biosynthesis, Raetz pathway, LpxL-LpxM type (module M00060, complete in this genome)
Step 1: UDP-N-acetyl-alpha-D-glucosamine <=> UDP-3-O-(3-hydroxytetradecanoyl)-N-acetylglucosamine. (3R)-3-Hydroxytetradecanoyl-[acyl-carrier protein] + UDP-N-acetyl-alpha-D-glucosamine <=> Acyl-carrier protein + UDP-3-O-(3-hydroxytetradecanoyl)-N-acetylglucosamine (R04567, EC 2.3.1.129). Catalysed by UDP-N-acetylglucosamine acyltransferase: Sbal678_1529.
Step 2: UDP-3-O-(3-hydroxytetradecanoyl)-N-acetylglucosamine <=> UDP-3-O-(3-hydroxytetradecanoyl)-D-glucosamine. UDP-3-O-(3-hydroxytetradecanoyl)-N-acetylglucosamine + H2O <=> UDP-3-O-(3-hydroxytetradecanoyl)-D-glucosamine + Acetate (R04587, EC 3.5.1.108). Catalysed by UDP-3-O-[3-hydroxymyristoyl] N-acetylglucosamine deacetylase: Sbal678_0427.
Step 3: UDP-3-O-(3-hydroxytetradecanoyl)-D-glucosamine <=> UDP-2,3-bis(3-hydroxytetradecanoyl)glucosamine. UDP-3-O-(3-hydroxytetradecanoyl)-D-glucosamine + (3R)-3-Hydroxytetradecanoyl-[acyl-carrier protein] <=> UDP-2,3-bis(3-hydroxytetradecanoyl)glucosamine + Acyl-carrier protein (R04550, EC 2.3.1.191). Catalysed by UDP-3-O-[3-hydroxymyristoyl] glucosamine N-acyltransferase: Sbal678_1527.
Step 4: UDP-2,3-bis(3-hydroxytetradecanoyl)glucosamine <=> Lipid X. UDP-2,3-bis(3-hydroxytetradecanoyl)glucosamine + H2O <=> UMP + Lipid X (R04549, EC 3.6.1.54). Catalysed by UDP-2,3-diacylglucosamine hydrolase: Sbal678_1662.
Step 5: UDP-2,3-bis(3-hydroxytetradecanoyl)glucosamine + Lipid X <=> Lipid A disaccharide. UDP-2,3-bis(3-hydroxytetradecanoyl)glucosamine + Lipid X <=> UDP + Lipid A disaccharide (R04606, EC 2.4.1.182). Catalysed by lipid-A-disaccharide synthase: Sbal678_1530.
Step 6: Lipid A disaccharide <=> 2,3,2'3'-Tetrakis(3-hydroxytetradecanoyl)-D-glucosaminyl-1,6-beta-D-glucosamine 1,4'-bisphosphate. ATP + Lipid A disaccharide <=> ADP + 2,3,2'3'-Tetrakis(3-hydroxytetradecanoyl)-D-glucosaminyl-1,6-beta-D-glucosamine 1,4'-bisphosphate (R04657, EC 2.7.1.130). Catalysed by tetraacyldisaccharide 4'-kinase: Sbal678_1745.
Step 7: 2,3,2'3'-Tetrakis(3-hydroxytetradecanoyl)-D-glucosaminyl-1,6-beta-D-glucosamine 1,4'-bisphosphate <=> 3-Deoxy-D-manno-octulosonyl-lipid IV(A). 2,3,2'3'-Tetrakis(3-hydroxytetradecanoyl)-D-glucosaminyl-1,6-beta-D-glucosamine 1,4'-bisphosphate + CMP-3-deoxy-D-manno-octulosonate <=> 3-Deoxy-D-manno-octulosonyl-lipid IV(A) + CMP (R04658, EC 2.4.99.12). Catalysed by 3-deoxy-D-manno-octulosonic-acid transferase: Sbal678_4507.
Step 8: 3-Deoxy-D-manno-octulosonyl-lipid IV(A) <=> KDO2-lipid IVA. 3-Deoxy-D-manno-octulosonyl-lipid IV(A) + CMP-3-deoxy-D-manno-octulosonate <=> KDO2-lipid IVA + CMP (R05074, EC 2.4.99.13). Catalysed by 3-deoxy-D-manno-octulosonic-acid transferase: Sbal678_4507.
Step 9: KDO2-lipid IVA <=> Lauroyl-KDO2-lipid IV(A). Dodecanoyl-[acyl-carrier protein] + KDO2-lipid IVA <=> Lauroyl-KDO2-lipid IV(A) + Acyl-carrier protein (R05146, EC 2.3.1.241). Catalysed by Kdo2-lipid IVA lauroyltransferase/acyltransferase: Sbal678_0971.
Step 10: Lauroyl-KDO2-lipid IV(A) <=> KDO2-lipid A. Tetradecanoyl-[acp] + Lauroyl-KDO2-lipid IV(A) <=> KDO2-lipid A + Acyl-carrier protein (R05075, EC 2.3.1.243). Catalysed by lauroyl-Kdo2-lipid IVA myristoyltransferase: Sbal678_1949.

Lysine biosynthesis, succinyl-DAP pathway, aspartate => lysine (module M00016, complete in this genome)
Step 1: L-Aspartate <=> 4-Phospho-L-aspartate. ATP + L-Aspartate <=> ADP + 4-Phospho-L-aspartate (R00480, EC 2.7.2.4). Catalysed by aspartate kinase: Sbal678_3273, Sbal678_3870; bifunctional aspartokinase / homoserine dehydrogenase 1: Sbal678_1335; bifunctional aspartokinase / homoserine dehydrogenase 2: Sbal678_0569.
Step 2: 4-Phospho-L-aspartate <=> L-Aspartate 4-semialdehyde. L-Aspartate 4-semialdehyde + Orthophosphate + NADP+ <=> 4-Phospho-L-aspartate + NADPH + H+ (R02291, EC 1.2.1.11). Catalysed by aspartate-semialdehyde dehydrogenase: Sbal678_2847.
Step 3: L-Aspartate 4-semialdehyde <=> (2S,4S)-4-Hydroxy-2,3,4,5-tetrahydrodipicolinate. L-Aspartate 4-semialdehyde + Pyruvate <=> (2S,4S)-4-Hydroxy-2,3,4,5-tetrahydrodipicolinate + H2O (R10147, EC 4.3.3.7). Catalysed by 4-hydroxy-tetrahydrodipicolinate synthase: Sbal678_2670.
Step 4: (2S,4S)-4-Hydroxy-2,3,4,5-tetrahydrodipicolinate <=> 2,3,4,5-Tetrahydrodipicolinate. 2,3,4,5-Tetrahydrodipicolinate + NAD+ + H2O <=> (2S,4S)-4-Hydroxy-2,3,4,5-tetrahydrodipicolinate + NADH + H+ (R04198, EC 1.17.1.8). Catalysed by 4-hydroxy-tetrahydrodipicolinate reductase: Sbal678_3546. Alternatively: 2,3,4,5-Tetrahydrodipicolinate + NADP+ + H2O <=> (2S,4S)-4-Hydroxy-2,3,4,5-tetrahydrodipicolinate + NADPH + H+ (R04199, EC 1.17.1.8). Catalysed by 4-hydroxy-tetrahydrodipicolinate reductase: Sbal678_3546.
Step 5: 2,3,4,5-Tetrahydrodipicolinate <=> N-Succinyl-2-L-amino-6-oxoheptanedioate. Succinyl-CoA + 2,3,4,5-Tetrahydrodipicolinate + H2O <=> CoA + N-Succinyl-2-L-amino-6-oxoheptanedioate (R04365, EC 2.3.1.117). Catalysed by 2,3,4,5-tetrahydropyridine-2,6-dicarboxylate N-succinyltransferase: Sbal678_1514.
Step 6: N-Succinyl-2-L-amino-6-oxoheptanedioate <=> N-Succinyl-LL-2,6-diaminoheptanedioate. N-Succinyl-LL-2,6-diaminoheptanedioate + 2-Oxoglutarate <=> N-Succinyl-2-L-amino-6-oxoheptanedioate + L-Glutamate (R04475, EC 2.6.1.17). Catalysed by acetylornithine/N-succinyldiaminopimelate aminotransferase: Sbal678_3910.
Step 7: N-Succinyl-LL-2,6-diaminoheptanedioate <=> LL-2,6-Diaminoheptanedioate. N-Succinyl-LL-2,6-diaminoheptanedioate + H2O <=> Succinate + LL-2,6-Diaminoheptanedioate (R02734, EC 3.5.1.18). Catalysed by succinyl-diaminopimelate desuccinylase: Sbal678_2472.
Step 8: LL-2,6-Diaminoheptanedioate <=> meso-2,6-Diaminoheptanedioate (R02735, EC 5.1.1.7). Catalysed by diaminopimelate epimerase: Sbal678_4122.
Step 9: meso-2,6-Diaminoheptanedioate <=> L-Lysine. meso-2,6-Diaminoheptanedioate <=> L-Lysine + CO2 (R00451, EC 4.1.1.20). Catalysed by diaminopimelate decarboxylase: Sbal678_4123.

Methionine biosynthesis, aspartate => homoserine => methionine (module M00017, complete in this genome)
Step 1: L-Aspartate <=> 4-Phospho-L-aspartate. Reaction R00480 (Sbal678_3273, Sbal678_3870, Sbal678_1335, Sbal678_0569), as in step 1 of module M00016.
Step 2: 4-Phospho-L-aspartate <=> L-Aspartate 4-semialdehyde. Reaction R02291 (Sbal678_2847), as in step 2 of module M00016.
Step 3: L-Aspartate 4-semialdehyde <=> L-Homoserine. L-Homoserine + NAD+ <=> L-Aspartate 4-semialdehyde + NADH + H+ (R01773, EC 1.1.1.3). Catalysed by bifunctional aspartokinase / homoserine dehydrogenase 1: Sbal678_1335; bifunctional aspartokinase / homoserine dehydrogenase 2: Sbal678_0569. Alternatively: L-Homoserine + NADP+ <=> L-Aspartate 4-semialdehyde + NADPH + H+ (R01775, EC 1.1.1.3). Catalysed by bifunctional aspartokinase / homoserine dehydrogenase 1: Sbal678_1335; bifunctional aspartokinase / homoserine dehydrogenase 2: Sbal678_0569.
Step 4: L-Homoserine <=> O-Succinyl-L-homoserine. Succinyl-CoA + L-Homoserine <=> CoA + O-Succinyl-L-homoserine (R01777, EC 2.3.1.46). Catalysed by homoserine O-succinyltransferase/O-acetyltransferase: Sbal678_1561.
Step 5: O-Succinyl-L-homoserine <=> L-Cystathionine. O-Succinyl-L-homoserine + L-Cysteine <=> L-Cystathionine + Succinate (R03260, EC 2.5.1.48). Catalysed by cystathionine gamma-synthase: Sbal678_0568.
Step 6: From the product of step 3: L-Homoserine <=> O-Phospho-L-homoserine. ATP + L-Homoserine <=> ADP + O-Phospho-L-homoserine (R01771, EC 2.7.1.39). Catalysed by homoserine kinase: Sbal678_1336.
Step 7: O-Phospho-L-homoserine <=> L-Cystathionine. Reaction R13363. No gene is listed for this step.
Step 8: L-Cystathionine <=> L-Homocysteine. L-Cystathionine + H2O <=> L-Homocysteine + Ammonia + Pyruvate (R01286, EC 4.4.1.13). Catalysed by cysteine-S-conjugate beta-lyase: Sbal678_1912.
Step 9: L-Homocysteine <=> L-Methionine. 5-Methyltetrahydrofolate + L-Homocysteine <=> Tetrahydrofolate + L-Methionine (R00946, EC 2.1.1.13). Catalysed by 5-methyltetrahydrofolate--homocysteine methyltransferase: Sbal678_1033. Alternatively: 5-Methyltetrahydropteroyltri-L-glutamate + L-Homocysteine <=> Tetrahydropteroyltri-L-glutamate + L-Methionine (R04405, EC 2.1.1.14). Catalysed by 5-methyltetrahydropteroyltriglutamate--homocysteine methyltransferase: Sbal678_3291, Sbal678_3792.

Cobalamin biosynthesis, cobyrinate a,c-diamide => cobalamin (module M00122, complete in this genome)
Step 1: Cob(II)yrinate a,c diamide <=> Adenosyl cobyrinate a,c diamide. 2 ATP + 2 Cob(II)yrinate a,c diamide + [Reduced NADPH---hemoprotein reductase] <=> 2 Triphosphate + 2 Adenosyl cobyrinate a,c diamide + [Oxidized NADPH---hemoprotein reductase] (R12184, EC 2.5.1.17). Catalysed by cob(I)alamin adenosyltransferase: Sbal678_1041.
Step 2: Adenosyl cobyrinate a,c diamide <=> Adenosyl cobyrinate hexaamide. Adenosyl cobyrinate a,c diamide + 4 L-Glutamine + 4 ATP + 4 H2O <=> Adenosyl cobyrinate hexaamide + 4 L-Glutamate + 4 Orthophosphate + 4 ADP (R05225, EC 6.3.5.10). Catalysed by adenosylcobyric acid synthase: Sbal678_1040.
Step 3: Adenosyl cobyrinate hexaamide <=> Adenosyl cobinamide. ATP + Adenosyl cobyrinate hexaamide + (R)-1-Aminopropan-2-ol <=> ADP + Orthophosphate + Adenosyl cobinamide (R07302, EC 6.3.1.10). Catalysed by adenosylcobinamide-phosphate synthase: Sbal678_1282.
Step 4: Adenosyl cobinamide <=> Adenosyl cobinamide phosphate. Adenosyl cobinamide + ATP <=> Adenosyl cobinamide phosphate + ADP (R05221, EC 2.7.1.156). Catalysed by adenosylcobinamide kinase / adenosylcobinamide-phosphate guanylyltransferase: Sbal678_1039. Alternatively: Adenosyl cobinamide + GTP <=> Adenosyl cobinamide phosphate + GDP (R06558, EC 2.7.1.156). Catalysed by adenosylcobinamide kinase / adenosylcobinamide-phosphate guanylyltransferase: Sbal678_1039.
  Alternative to steps 3-4: Adenosyl cobyrinate hexaamide <=> Adenosyl cobinamide phosphate. Adenosyl cobyrinate hexaamide + D-1-Aminopropan-2-ol O-phosphate + ATP <=> Adenosyl cobinamide phosphate + ADP + Orthophosphate (R06529, EC 6.3.1.10). Catalysed by adenosylcobinamide-phosphate synthase: Sbal678_1282.
Step 5: Adenosyl cobinamide phosphate <=> Adenosine-GDP-cobinamide. Adenosyl cobinamide phosphate + GTP <=> Adenosine-GDP-cobinamide + Diphosphate (R05222, EC 2.7.7.62). Catalysed by adenosylcobinamide kinase / adenosylcobinamide-phosphate guanylyltransferase: Sbal678_1039.
Step 6: New starting compound: Dimethylbenzimidazole <=> N1-(5-Phospho-alpha-D-ribosyl)-5,6-dimethylbenzimidazole. Nicotinate D-ribonucleotide + Dimethylbenzimidazole <=> Nicotinate + N1-(5-Phospho-alpha-D-ribosyl)-5,6-dimethylbenzimidazole + H+ (R04148, EC 2.4.2.21). Catalysed by nicotinate-nucleotide--dimethylbenzimidazole phosphoribosyltransferase: Sbal678_1037.
Step 7: N1-(5-Phospho-alpha-D-ribosyl)-5,6-dimethylbenzimidazole <=> alpha-Ribazole. N1-(5-Phospho-alpha-D-ribosyl)-5,6-dimethylbenzimidazole + H2O <=> alpha-Ribazole + Orthophosphate (R04594, EC 3.1.3.73). Catalysed by alpha-ribazole phosphatase: Sbal678_1034.
Step 8: Adenosine-GDP-cobinamide + alpha-Ribazole <=> Cobamide coenzyme. Cobamide coenzyme + GMP <=> Adenosine-GDP-cobinamide + alpha-Ribazole (R05223, EC 2.7.8.26). Catalysed by adenosylcobinamide-GDP ribazoletransferase: Sbal678_1038.

Riboflavin biosynthesis, plants and bacteria, GTP => riboflavin/FMN/FAD (module M00125, complete in this genome)
Step 1: GTP <=> 2,5-Diamino-6-(5-phospho-D-ribosylamino)pyrimidin-4(3H)-one. GTP + 4 H2O <=> Formate + 2,5-Diamino-6-(5-phospho-D-ribosylamino)pyrimidin-4(3H)-one + 2 Orthophosphate (R00425, EC 3.5.4.25). Catalysed by GTP cyclohydrolase II: Sbal678_1728; 3,4-dihydroxy 2-butanone 4-phosphate synthase / GTP cyclohydrolase II: Sbal678_3308.
Step 2: 2,5-Diamino-6-(5-phospho-D-ribosylamino)pyrimidin-4(3H)-one <=> 5-Amino-6-(5'-phosphoribosylamino)uracil. 2,5-Diamino-6-(5-phospho-D-ribosylamino)pyrimidin-4(3H)-one + H2O <=> 5-Amino-6-(5'-phosphoribosylamino)uracil + Ammonia (R03459, EC 3.5.4.26). Catalysed by diaminohydroxyphosphoribosylaminopyrimidine deaminase / 5-amino-6-(5-phosphoribosylamino)uracil reductase: Sbal678_3310.
Step 3: 5-Amino-6-(5'-phosphoribosylamino)uracil <=> 5-Amino-6-(5'-phospho-D-ribitylamino)uracil. 5-Amino-6-(5'-phospho-D-ribitylamino)uracil + NADP+ <=> 5-Amino-6-(5'-phosphoribosylamino)uracil + NADPH + H+ (R03458, EC 1.1.1.193). Catalysed by diaminohydroxyphosphoribosylaminopyrimidine deaminase / 5-amino-6-(5-phosphoribosylamino)uracil reductase: Sbal678_3310.
Step 4: 5-Amino-6-(5'-phospho-D-ribitylamino)uracil <=> 5-Amino-6-(1-D-ribitylamino)uracil. 5-Amino-6-(5'-phospho-D-ribitylamino)uracil + H2O <=> 5-Amino-6-(1-D-ribitylamino)uracil + Orthophosphate (R07280, EC 3.1.3.104). Catalysed by FMN hydrolase / 5-amino-6-(5-phospho-D-ribitylamino)uracil phosphatase: Sbal678_4119.
Step 5: New starting compound: D-Ribulose 5-phosphate <=> L-3,4-Dihydroxybutan-2-one 4-phosphate. D-Ribulose 5-phosphate <=> L-3,4-Dihydroxybutan-2-one 4-phosphate + Formate (R07281, EC 4.1.99.12). Catalysed by 3,4-dihydroxy 2-butanone 4-phosphate synthase: Sbal678_0142; 3,4-dihydroxy 2-butanone 4-phosphate synthase / GTP cyclohydrolase II: Sbal678_3308.
Step 6: 5-Amino-6-(1-D-ribitylamino)uracil + L-3,4-Dihydroxybutan-2-one 4-phosphate <=> 6,7-Dimethyl-8-(D-ribityl)lumazine. 5-Amino-6-(1-D-ribitylamino)uracil + L-3,4-Dihydroxybutan-2-one 4-phosphate <=> 6,7-Dimethyl-8-(D-ribityl)lumazine + 2 H2O + Orthophosphate (R04457, EC 2.5.1.78). Catalysed by 6,7-dimethyl-8-ribityllumazine synthase: Sbal678_3307.
Step 7: 6,7-Dimethyl-8-(D-ribityl)lumazine <=> Riboflavin. 2 6,7-Dimethyl-8-(D-ribityl)lumazine <=> Riboflavin + 5-Amino-6-(1-D-ribitylamino)uracil (R00066, EC 2.5.1.9). Catalysed by riboflavin synthase: Sbal678_2335, Sbal678_3309.
Step 8: Riboflavin <=> FMN. ATP + Riboflavin <=> ADP + FMN (R00549, EC 2.7.1.26). Catalysed by riboflavin kinase / FMN adenylyltransferase: Sbal678_1183.
Step 9: FMN <=> FAD. ATP + FMN <=> Diphosphate + FAD (R00161, EC 2.7.7.2). Catalysed by riboflavin kinase / FMN adenylyltransferase: Sbal678_1183.

Leucine degradation, leucine => acetoacetate + acetyl-CoA (module M00036, complete in this genome)
Step 1: L-Leucine <=> 4-Methyl-2-oxopentanoate. L-Leucine + 2-Oxoglutarate <=> 4-Methyl-2-oxopentanoate + L-Glutamate (R01090, EC 2.6.1.42). Catalysed by branched-chain amino acid aminotransferase: Sbal678_4180.
Step 2: 4-Methyl-2-oxopentanoate + Enzyme N6-(lipoyl)lysine => [Dihydrolipoyllysine-residue (2-methylpropanoyl)transferase] S-(3-methylbutanoyl)dihydrolipoyllysine. 4-Methyl-2-oxopentanoate + Thiamin diphosphate <=> 3-Methyl-1-hydroxybutyl-ThPP + CO2 (R07601, EC 1.2.4.4). Catalysed by 2-oxoisovalerate dehydrogenase E1 component subunit alpha: Sbal678_2203; 2-oxoisovalerate dehydrogenase E1 component subunit beta: Sbal678_2204. Then: 3-Methyl-1-hydroxybutyl-ThPP + Enzyme N6-(lipoyl)lysine <=> [Dihydrolipoyllysine-residue (2-methylpropanoyl)transferase] S-(3-methylbutanoyl)dihydrolipoyllysine + Thiamin diphosphate (R07602, EC 1.2.4.4). Catalysed by 2-oxoisovalerate dehydrogenase E1 component subunit alpha: Sbal678_2203; 2-oxoisovalerate dehydrogenase E1 component subunit beta: Sbal678_2204.
Step 3: [Dihydrolipoyllysine-residue (2-methylpropanoyl)transferase] S-(3-methylbutanoyl)dihydrolipoyllysine <=> 3-Methylbutanoyl-CoA + Enzyme N6-(dihydrolipoyl)lysine. 3-Methylbutanoyl-CoA + Enzyme N6-(dihydrolipoyl)lysine <=> CoA + [Dihydrolipoyllysine-residue (2-methylpropanoyl)transferase] S-(3-methylbutanoyl)dihydrolipoyllysine (R04097, EC 2.3.1.168). Catalysed by 2-oxoisovalerate dehydrogenase E2 component (dihydrolipoyl transacylase): Sbal678_2205.
Step 4: Enzyme N6-(dihydrolipoyl)lysine <=> Enzyme N6-(lipoyl)lysine. Reaction R07618 (Sbal678_4085), as in step 6 of module M00009.
Step 5: From the product of step 3: 3-Methylbutanoyl-CoA <=> 3-Methylcrotonyl-CoA. 3-Methylbutanoyl-CoA + FAD <=> 3-Methylcrotonyl-CoA + FADH2 (R04095, EC 1.3.8.4). Catalysed by isovaleryl-CoA dehydrogenase: Sbal678_2983.
Step 6: 3-Methylcrotonyl-CoA <=> 3-Methylglutaconyl-CoA. ATP + 3-Methylcrotonyl-CoA + HCO3- <=> ADP + Orthophosphate + 3-Methylglutaconyl-CoA (R04138, EC 6.4.1.4). Catalysed by 3-methylcrotonyl-CoA carboxylase alpha subunit: Sbal678_2986; 3-methylcrotonyl-CoA carboxylase beta subunit: Sbal678_2984.
Step 7: 3-Methylglutaconyl-CoA <=> (S)-3-Hydroxy-3-methylglutaryl-CoA. (S)-3-Hydroxy-3-methylglutaryl-CoA <=> 3-Methylglutaconyl-CoA + H2O (R02085, EC 4.2.1.18). Catalysed by methylglutaconyl-CoA hydratase: Sbal678_2985.
Step 8: (S)-3-Hydroxy-3-methylglutaryl-CoA <=> Acetoacetate. (S)-3-Hydroxy-3-methylglutaryl-CoA <=> Acetyl-CoA + Acetoacetate (R01360, EC 4.1.3.4). Catalysed by hydroxymethylglutaryl-CoA lyase: Sbal678_2987.

Menaquinone biosynthesis, chorismate (+ polyprenyl-PP) => menaquinol (module M00116, complete in this genome)
Step 1: Chorismate <=> Isochorismate (R01717, EC 5.4.4.2). Catalysed by menaquinone-specific isochorismate synthase: Sbal678_4480.
Step 2: Isochorismate <=> 2-Succinyl-5-enolpyruvyl-6-hydroxy-3-cyclohexene-1-carboxylate. Isochorismate + 2-Oxoglutarate <=> 2-Succinyl-5-enolpyruvyl-6-hydroxy-3-cyclohexene-1-carboxylate + CO2 (R08165, EC 2.2.1.9). Catalysed by 2-succinyl-5-enolpyruvyl-6-hydroxy-3-cyclohexene-1-carboxylate synthase: Sbal678_4321.
Step 3: 2-Succinyl-5-enolpyruvyl-6-hydroxy-3-cyclohexene-1-carboxylate <=> (1R,6R)-6-Hydroxy-2-succinylcyclohexa-2,4-diene-1-carboxylate. 2-Succinyl-5-enolpyruvyl-6-hydroxy-3-cyclohexene-1-carboxylate <=> (1R,6R)-6-Hydroxy-2-succinylcyclohexa-2,4-diene-1-carboxylate + Pyruvate (R08166, EC 4.2.99.20). Catalysed by 2-succinyl-6-hydroxy-2,4-cyclohexadiene-1-carboxylate synthase: Sbal678_4322.
Step 4: (1R,6R)-6-Hydroxy-2-succinylcyclohexa-2,4-diene-1-carboxylate <=> 2-Succinylbenzoate. 2-Succinylbenzoate + H2O <=> (1R,6R)-6-Hydroxy-2-succinylcyclohexa-2,4-diene-1-carboxylate (R04031, EC 4.2.1.113). Catalysed by o-succinylbenzoate synthase: Sbal678_4323.
Step 5: 2-Succinylbenzoate <=> 2-Succinylbenzoyl-CoA. ATP + 2-Succinylbenzoate + CoA <=> AMP + Diphosphate + 2-Succinylbenzoyl-CoA (R04030, EC 6.2.1.26). Catalysed by o-succinylbenzoate---CoA ligase: Sbal678_4324.
Step 6: 2-Succinylbenzoyl-CoA <=> 1,4-Dihydroxy-2-naphthoyl-CoA. 2-Succinylbenzoyl-CoA <=> 1,4-Dihydroxy-2-naphthoyl-CoA + H2O (R07263, EC 4.1.3.36). Catalysed by naphthoate synthase: Sbal678_4529.
Step 7: 1,4-Dihydroxy-2-naphthoyl-CoA <=> 1,4-Dihydroxy-2-naphthoate. 1,4-Dihydroxy-2-naphthoyl-CoA + H2O <=> 1,4-Dihydroxy-2-naphthoate + CoA (R07262, EC 3.1.2.28). Catalysed by 1,4-dihydroxy-2-naphthoyl-CoA hydrolase: Sbal678_3616.
Step 8: 1,4-Dihydroxy-2-naphthoate + all-trans-Polyprenyl diphosphate <=> Demethylmenaquinol. all-trans-Polyprenyl diphosphate + 1,4-Dihydroxy-2-naphthoate <=> Demethylmenaquinol + Diphosphate + CO2 (R10757, EC 2.5.1.74). Catalysed by 1,4-dihydroxy-2-naphthoate polyprenyltransferase: Sbal678_2973.
Step 9: Demethylmenaquinol <=> Menaquinol. Demethylmenaquinol + S-Adenosyl-L-methionine <=> Menaquinol + S-Adenosyl-L-homocysteine (R09736, EC 2.1.1.163). Catalysed by demethylmenaquinone methyltransferase / 2-methoxy-6-polyprenyl-1,4-benzoquinol methylase: Sbal678_0440.

Ubiquinone biosynthesis, prokaryotes, chorismate (+ polyprenyl-PP) => ubiquinol (module M00117, complete in this genome)
Step 1: Chorismate <=> 4-Hydroxybenzoate. 4-Hydroxybenzoate + Pyruvate <=> Chorismate (R01302, EC 4.1.3.40). Catalysed by chorismate lyase: Sbal678_0133.
Step 2: 4-Hydroxybenzoate + all-trans-Polyprenyl diphosphate <=> 4-Hydroxy-3-polyprenylbenzoate. all-trans-Polyprenyl diphosphate + 4-Hydroxybenzoate <=> 4-Hydroxy-3-polyprenylbenzoate + Diphosphate (R05000, EC 2.5.1.39). Catalysed by 4-hydroxybenzoate polyprenyltransferase: Sbal678_4044.
Step 3: 4-Hydroxy-3-polyprenylbenzoate <=> 2-Polyprenylphenol. 2-Polyprenylphenol + CO2 <=> 4-Hydroxy-3-polyprenylbenzoate (R04985, EC 4.1.1.98). Catalysed by 4-hydroxy-3-polyprenylbenzoate decarboxylase: Sbal678_4016; flavin prenyltransferase: Sbal678_3741.
Step 4: 2-Polyprenylphenol <=> 2-Polyprenyl-6-hydroxyphenol. 2-Polyprenylphenol + NADPH + H+ + Oxygen <=> 2-Polyprenyl-6-hydroxyphenol + NADP+ + H2O (R08768, EC 1.14.13.240). Catalysed by 2-polyprenylphenol 6-hydroxylase: Sbal678_3832.
Step 5: 2-Polyprenyl-6-hydroxyphenol <=> 2-Polyprenyl-6-methoxyphenol. 2-Polyprenyl-6-hydroxyphenol + S-Adenosyl-L-methionine <=> 2-Polyprenyl-6-methoxyphenol + S-Adenosyl-L-homocysteine (R08769, EC 2.1.1.222). Catalysed by 2-polyprenyl-6-hydroxyphenyl methylase / 3-demethylubiquinone-9 3-methyltransferase: Sbal678_2405.
Step 6: 2-Polyprenyl-6-methoxyphenol <=> 2-Methoxy-6-all-trans-polyprenyl-1,4-benzoquinol. 2-Polyprenyl-6-methoxyphenol + Oxygen <=> 2-Methoxy-6-all-trans-polyprenyl-1,4-benzoquinol + H2O (R12658, EC 1.14.13.-). Catalysed by 2-octaprenyl-6-methoxyphenol hydroxylase: Sbal678_3833.
Step 7: 2-Methoxy-6-all-trans-polyprenyl-1,4-benzoquinol <=> 5-Methoxy-2-methyl-3-(all-trans-polyprenyl)benzene-1,4-diol. S-Adenosyl-L-methionine + 2-Methoxy-6-all-trans-polyprenyl-1,4-benzoquinol <=> S-Adenosyl-L-homocysteine + 5-Methoxy-2-methyl-3-(all-trans-polyprenyl)benzene-1,4-diol (R09737, EC 2.1.1.201). Catalysed by demethylmenaquinone methyltransferase / 2-methoxy-6-polyprenyl-1,4-benzoquinol methylase: Sbal678_0440.
Step 8: 5-Methoxy-2-methyl-3-(all-trans-polyprenyl)benzene-1,4-diol <=> 3-Demethylubiquinol. 5-Methoxy-2-methyl-3-(all-trans-polyprenyl)benzene-1,4-diol + Reduced acceptor + Oxygen <=> 3-Demethylubiquinol + Acceptor + H2O (R12067, EC 1.14.99.60). Catalysed by 3-demethoxyubiquinol 3-hydroxylase: Sbal678_3452.
Step 9: 3-Demethylubiquinol <=> Ubiquinol. S-Adenosyl-L-methionine + 3-Demethylubiquinol <=> S-Adenosyl-L-homocysteine + Ubiquinol (R12657, EC 2.1.1.64). Catalysed by 2-polyprenyl-6-hydroxyphenyl methylase / 3-demethylubiquinone-9 3-methyltransferase: Sbal678_2405.
